One subsystem of Escherichia coli W3110 SEED model (ModelSEED/ProjectNotebooks), a genome-scale metabolic model of Escherichia coli str. K-12 substr. W3110: 3 reactions and 3 genes.

1. L-Rhamnose ketol-isomerase, EC 5.3.1.14
   L-Rhamnose <=> L-Rhamnulose  (cytosol)
   Genes: peg.3241

2. ATP:L-rhamnulose 1-phosphotransferase, EC 2.7.1.5
   ATP + L-Rhamnulose <=> ADP + L-Rhamnulose 1-phosphate  (cytosol)
   Genes: peg.3240

3. L-Rhamnulose-1-phosphate lactaldehyde-lyase, EC 4.1.2.19
   L-Rhamnulose 1-phosphate <=> Glycerone-phosphate + L-Lactaldehyde  (cytosol)
   Genes: peg.3242

Genes: peg.3241, peg.3240, peg.3242

Subsystem: L-rhamnose utilization